AGORA2 Enterobacter nov ERR2221350: Phenylalanine metabolism
Organism: Enterobacter nov ERR2221350
22 reactions and 30 genes.

1. 3-hydroxycinnamate hydroxylase, EC 1.14.13.-
   3-hydroxycinnamic acid + H+ + NADH + O2 -> 2,3-dihydroxicinnamic acid + H2O + NAD+  (cytosol)
   Genes: ERR2221350.contigs.RAST.CDS.2269

2. 3-(3-hydroxy-phenyl)propionate hydroxylase, EC 1.14.13.-
   3-(3-hydroxy-phenyl)propionate + H+ + NADH + O2 -> 3-(2,3-Dihydroxyphenyl)propanoate + H2O + NAD+  (cytosol)
   Genes: ERR2221350.contigs.RAST.CDS.2269

3. 3-deoxy-D-arabino-heptulosonate 7-phosphate synthetase, EC 4.1.2.15
   D-Erythrose 4-phosphate + H2O + Phosphoenolpyruvate -> 2-Dehydro-3-deoxy-D-arabino-heptonate 7-phosphate + phosphate  (cytosol)
   Genes: unknown genes and (ERR2221350.contigs.RAST.CDS.853 or ERR2221350.contigs.RAST.CDS.2233 or ERR2221350.contigs.RAST.CDS.4268)

4. 3-dehydroquinate synthase, EC 4.2.3.4
   2-Dehydro-3-deoxy-D-arabino-heptonate 7-phosphate -> 3-Dehydroquinate + phosphate  (cytosol)
   Genes: ERR2221350.contigs.RAST.CDS.2378

5. 3-dehydroquinate dehydratase, irreversible, EC 4.2.1.10
   3-Dehydroquinate -> 3-Dehydroshikimate + H2O  (cytosol)
   Genes: ERR2221350.contigs.RAST.CDS.2747

6. shikimate dehydrogenase, EC 1.1.1.25
   3-Dehydroshikimate + H+ + NADPH <-> NADP+ + Shikimate  (cytosol)
   Genes: (ERR2221350.contigs.RAST.CDS.2263 or ERR2221350.contigs.RAST.CDS.2839 or ERR2221350.contigs.RAST.CDS.3874) or ERR2221350.contigs.RAST.CDS.2745 or ERR2221350.contigs.RAST.CDS.5715

7. shikimate kinase, EC 2.7.1.71
   ATP + Shikimate -> ADP + H+ + Shikimate 5-phosphate  (cytosol)
   Genes: ERR2221350.contigs.RAST.CDS.2379 or ERR2221350.contigs.RAST.CDS.3929

8. 3-phosphoshikimate 1-carboxyvinyltransferase, EC 2.5.1.19
   Phosphoenolpyruvate + Shikimate 5-phosphate <-> 5-O-(1-Carboxyvinyl)-3-phosphoshikimate + phosphate  (cytosol)
   Genes: ERR2221350.contigs.RAST.CDS.631

9. chorismate synthase, EC 4.2.3.5
   5-O-(1-Carboxyvinyl)-3-phosphoshikimate -> chorismate + phosphate  (cytosol)
   Genes: ERR2221350.contigs.RAST.CDS.4890

10. chorismate mutase, EC 5.4.99.5
   chorismate -> Prephenate  (cytosol)
   Genes: ERR2221350.contigs.RAST.CDS.3495

11. L-arogenate:2-oxoglutarate aminotransferase, EC 2.6.1.57
   L-Arogenate + Oxaloacetate <-> L-aspartate + Prephenate  (cytosol)
   Genes: ERR2221350.contigs.RAST.CDS.5762

12. prephenate dehydratase, EC 4.2.1.51
   H+ + Prephenate -> CO2 + H2O + keto-phenylpyruvate  (cytosol)
   Genes: ERR2221350.contigs.RAST.CDS.856 or ERR2221350.contigs.RAST.CDS.782

13. Phenylalanine Transaminase, EC 2.6.1.1, 2.6.1.42, 2.6.1.5, 2.6.1.57, 2.6.1.58, 2.6.1.9
   2-Oxoglutarate + L-phenylalanine <-> L-glutamate + keto-phenylpyruvate  (cytosol)
   Genes: ERR2221350.contigs.RAST.CDS.5762 or (ERR2221350.contigs.RAST.CDS.4368 and unknown gene)

14. Phenylpyruvate:Oxygen Oxidoreductase (Hydroxylating, Decarboxylating), EC 1.13.11.27
   O2 + keto-phenylpyruvate -> 2-Hydroxyphenylacetate + CO2  (cytosol)
   Genes: ERR2221350.contigs.RAST.CDS.2261 or ERR2221350.contigs.RAST.CDS.2262 or ERR2221350.contigs.RAST.CDS.2749

15. 2-hydroxy-6-ketonona-2,4-dienedioic acid hydrolase, EC 3.7.1.-
   H2O + 2-Hydroxy-6-oxonona-2,4-diene-1,9-dioate -> H+ + 2-Oxopent-4-enoate + Succinate  (cytosol)
   Genes: ERR2221350.contigs.RAST.CDS.2271

16. 2-oxopent-4-enoate hydratase, EC 4.2.1.80
   H2O + 2-Oxopent-4-enoate -> 4-Hydroxy-2-oxopentanoate  (cytosol)
   Genes: ERR2221350.contigs.RAST.CDS.2272

17. 4-hydroxy-2-oxopentanoate aldolase, EC 4.1.3.39
   4-Hydroxy-2-oxopentanoate -> Acetaldehyde + Pyruvate  (cytosol)
   Genes: ERR2221350.contigs.RAST.CDS.2274

18. 2-hydroxy-6-ketononotrienedioate hydrolase, EC 3.7.1.14
   H2O + 2-hydroxy-6-ketononatrienedioate -> Fumarate + H+ + 2-Oxopent-4-enoate  (cytosol)
   Genes: ERR2221350.contigs.RAST.CDS.2271

19. Melilotate 3-monooxygenase, EC 1.14.13.4
   H+ + Melilotate + NADH + O2 -> 3-(2,3-Dihydroxyphenyl)propanoate + H2O + NAD+  (cytosol)
   Genes: ERR2221350.contigs.RAST.CDS.2269

20. Quinate:pyrroloquinoline-quinone 5-oxidoreductase, EC 1.1.99.25
   Pyrroloquinoline-quinone + Quinate -> 3-Dehydroquinate + Reduced pyrroloquinoline-quinone  (cytosol)
   Genes: ERR2221350.contigs.RAST.CDS.1830 or ERR2221350.contigs.RAST.CDS.4732

21. Phenylacetaldehyde:NAD+ Oxidoreductase Phenylalanine Metabolism Styrene Degradation, EC 1.2.1.5
   H2O + NAD+ + phenylacetaldehyde -> 2 H+ + NADH + phenylacetate  (cytosol)
   Genes: ERR2221350.contigs.RAST.CDS.1915

22. Phenylacetate Coenzyme A Ligase, EC 6.2.1.30
   ATP + CoA + phenylacetate -> AMP + phenylacetyl-CoA(4-) + Diphosphate  (cytosol)
   Genes: ERR2221350.contigs.RAST.CDS.1857

Genes: ERR2221350.contigs.RAST.CDS.2269, ERR2221350.contigs.RAST.CDS.3495, ERR2221350.contigs.RAST.CDS.4890, ERR2221350.contigs.RAST.CDS.853, ERR2221350.contigs.RAST.CDS.2233, ERR2221350.contigs.RAST.CDS.4268, ERR2221350.contigs.RAST.CDS.2378, ERR2221350.contigs.RAST.CDS.2747, ERR2221350.contigs.RAST.CDS.2271, ERR2221350.contigs.RAST.CDS.2274, ERR2221350.contigs.RAST.CDS.5762, ERR2221350.contigs.RAST.CDS.2272, ERR2221350.contigs.RAST.CDS.1857, ERR2221350.contigs.RAST.CDS.4368, ERR2221350.contigs.RAST.CDS.856, ERR2221350.contigs.RAST.CDS.782, ERR2221350.contigs.RAST.CDS.2261, ERR2221350.contigs.RAST.CDS.2262, ERR2221350.contigs.RAST.CDS.2749, ERR2221350.contigs.RAST.CDS.631, ERR2221350.contigs.RAST.CDS.1830, ERR2221350.contigs.RAST.CDS.4732, ERR2221350.contigs.RAST.CDS.2263, ERR2221350.contigs.RAST.CDS.2839, ERR2221350.contigs.RAST.CDS.3874, ERR2221350.contigs.RAST.CDS.2745, ERR2221350.contigs.RAST.CDS.5715, ERR2221350.contigs.RAST.CDS.2379, ERR2221350.contigs.RAST.CDS.3929, ERR2221350.contigs.RAST.CDS.1915